One subsystem of AGORA2 Bacillus pseudomycoides Rock3 17, a genome-scale metabolic model of Bacillus pseudomycoides Rock3 17, version 2.01: 13 reactions and 28 genes.

1. 3-deoxy-D-arabino-heptulosonate 7-phosphate synthetase, EC 4.1.2.15
   D-Erythrose 4-phosphate + H2O + Phosphoenolpyruvate -> 2-Dehydro-3-deoxy-D-arabino-heptonate 7-phosphate + phosphate  (cytosol)
   Genes: (Bacillus_pseudomycoides_Rock3_17__.RAST.CDS.2564 or Bacillus_pseudomycoides_Rock3_17__.RAST.CDS.4053) and unknown genes

2. 3-dehydroquinate synthase, EC 4.2.3.4
   2-Dehydro-3-deoxy-D-arabino-heptonate 7-phosphate -> 3-Dehydroquinate + phosphate  (cytosol)
   Genes: Bacillus_pseudomycoides_Rock3_17__.RAST.CDS.1332

3. 3-dehydroquinate dehydratase, irreversible, EC 4.2.1.10
   3-Dehydroquinate -> 3-Dehydroshikimate + H2O  (cytosol)
   Genes: Bacillus_pseudomycoides_Rock3_17__.RAST.CDS.3691

4. shikimate dehydrogenase, EC 1.1.1.25
   3-Dehydroshikimate + H+ + NADPH <-> NADP+ + Shikimate  (cytosol)
   Genes: Bacillus_pseudomycoides_Rock3_17__.RAST.CDS.3828

5. shikimate kinase, EC 2.7.1.71
   ATP + Shikimate -> ADP + H+ + Shikimate 5-phosphate  (cytosol)
   Genes: 526999.3.5030_1.peg

6. 3-phosphoshikimate 1-carboxyvinyltransferase, EC 2.5.1.19
   Phosphoenolpyruvate + Shikimate 5-phosphate <-> 5-O-(1-Carboxyvinyl)-3-phosphoshikimate + phosphate  (cytosol)
   Genes: 526999.3.2564.peg or 526999.3.3836.peg

7. chorismate synthase, EC 4.2.3.5
   5-O-(1-Carboxyvinyl)-3-phosphoshikimate -> chorismate + phosphate  (cytosol)
   Genes: 526999.3.2568_9.peg or 526999.3.3833_9.peg

8. chorismate mutase, EC 5.4.99.5
   chorismate -> Prephenate  (cytosol)
   Genes: 526999.3.3832_10.peg or 526999.3.5352_10.peg

9. L-arogenate:2-oxoglutarate aminotransferase, EC 2.6.1.57
   L-Arogenate + Oxaloacetate <-> L-aspartate + Prephenate  (cytosol)
   Genes: 526999.3.2538_16_21.peg or 526999.3.2538_16_21.peg or 526999.3.2565_17_20.peg or 526999.3.2565_17_20.peg or 526999.3.2810_21.peg or 526999.3.2969_21.peg or 526999.3.3465_21.peg or 526999.3.3474_21.peg or 526999.3.3575_21.peg or 526999.3.3834_17_20.peg or 526999.3.3834_17_20.peg or 526999.3.3923_21.peg or 526999.3.4186_21.peg or 526999.3.4513_21.peg or 526999.3.5735_21.peg or 526999.3.925_21.peg

10. prephenate dehydratase, EC 4.2.1.51
   H+ + Prephenate -> CO2 + H2O + keto-phenylpyruvate  (cytosol)
   Genes: 526999.3.5222_13.peg

11. Phenylalanine Transaminase, EC 2.6.1.1, 2.6.1.42, 2.6.1.5, 2.6.1.57, 2.6.1.58, 2.6.1.9
   2-Oxoglutarate + L-phenylalanine <-> L-glutamate + keto-phenylpyruvate  (cytosol)
   Genes: 526999.3.2538_16_21.peg or 526999.3.2538_16_21.peg or 526999.3.2565_17_20.peg or 526999.3.2565_17_20.peg or 526999.3.2810_21.peg or 526999.3.2969_21.peg or 526999.3.3465_21.peg or 526999.3.3474_21.peg or 526999.3.3575_21.peg or 526999.3.3834_17_20.peg or 526999.3.3834_17_20.peg or 526999.3.3923_21.peg or 526999.3.4186_21.peg or 526999.3.4513_21.peg or 526999.3.5735_21.peg or 526999.3.925_21.peg

12. Phenylpyruvate:Oxygen Oxidoreductase (Hydroxylating, Decarboxylating), EC 1.13.11.27
   O2 + keto-phenylpyruvate -> 2-Hydroxyphenylacetate + CO2  (cytosol)
   Genes: Bacillus_pseudomycoides_Rock3_17__.RAST.CDS.219

13. 4-hydroxy-2-oxopentanoate aldolase, EC 4.1.3.39
   4-Hydroxy-2-oxopentanoate -> Acetaldehyde + Pyruvate  (cytosol)
   Genes: Bacillus_pseudomycoides_Rock3_17__.RAST.CDS.1824

Genes: 526999.3.3832_10.peg, 526999.3.5352_10.peg, 526999.3.2568_9.peg, 526999.3.3833_9.peg, Bacillus_pseudomycoides_Rock3_17__.RAST.CDS.2564, Bacillus_pseudomycoides_Rock3_17__.RAST.CDS.4053, Bacillus_pseudomycoides_Rock3_17__.RAST.CDS.1332, Bacillus_pseudomycoides_Rock3_17__.RAST.CDS.3691, Bacillus_pseudomycoides_Rock3_17__.RAST.CDS.1824, 526999.3.2538_16_21.peg, 526999.3.2565_17_20.peg, 526999.3.2810_21.peg, 526999.3.2969_21.peg, 526999.3.3465_21.peg, 526999.3.3474_21.peg, 526999.3.3575_21.peg, 526999.3.3834_17_20.peg, 526999.3.3923_21.peg, 526999.3.4186_21.peg, 526999.3.4513_21.peg, 526999.3.5735_21.peg, 526999.3.925_21.peg, 526999.3.5222_13.peg, Bacillus_pseudomycoides_Rock3_17__.RAST.CDS.219, 526999.3.2564.peg, 526999.3.3836.peg, Bacillus_pseudomycoides_Rock3_17__.RAST.CDS.3828, 526999.3.5030_1.peg

Subsystem: Phenylalanine metabolism